Starch and sucrose metabolism in Neisseria meningitidis
Subsystem of 487.517 (emmamglass/Bacterial_Pathogens_GENRE_Database), a genome-scale metabolic model of Neisseria meningitidis. It holds 5 reactions and 9 genes.
The model file names no subsystems; reactions are grouped by the subsystem or pathway that their identifiers have in BiGG, VMH, KEGG or MetaCyc, so a group may be only a fragment of its pathway.
Identifiers like nmx:NMA510612_2367 are KEGG genes, often of other species, which seem to stand in for this genome's matching genes.

reaction | equation | compartment | EC | gene rule | PMID
rxn15222_c: Maltose:phosphate 1-beta-D-glucosyltransferase | beta-D-Glucose 1-phosphate + ALPHA-D-GLUCOSE => Maltose + Phosphate | cytosol | 2.4.1.8 | nmx:NMA510612_2367 | -
rxn05800_c: UDP-glucose:glycogen 4-alpha-D-glucosyltransferase | UDP => UDP-glucose | cytosol | 2.4.1.11, 2.4.1.12, 2.4.1.168 | azr:CJ010_20070 or tpyo:X956_02605 or fbt:D770_17665 or mhib:MHIB_21890 or cwo:Cwoe_4652 | -
rxn01967_c: beta-D-Glucose 1-phosphate 1,6-phosphomutase | beta-D-Glucose 1-phosphate <=> beta-D-Glucose 6-phosphate | cytosol | 5.4.2.6 | nmp:NMBB_0430 | -
rxn38824_c: UDP glucuronic epimerase | UDPglucuronate <=> UDPgalacturonate | cytosol | 5.1.3.6 | deo:CAY53_10930 | -
rxn15194_c: D-xylose xylohydrolase | H2O => beta-D-Xylose | cytosol | 3.2.1.37 | byl:A4V09_02040 | -

Genes: nmx:NMA510612_2367, azr:CJ010_20070, tpyo:X956_02605, fbt:D770_17665, mhib:MHIB_21890, cwo:Cwoe_4652, nmp:NMBB_0430, deo:CAY53_10930, byl:A4V09_02040